One subsystem of Path2Models BMID000000140966, a genome-scale metabolic model of Chloroflexus aurantiacus (strain ATCC 29366 / DSM 635 / J-10-fl): 6 reactions and 6 genes.
The model assigns no subsystems; reactions are grouped by the KEGG pathway of their KEGG reaction, so a group may be only a fragment of its pathway. Arrows are two-way because the pipeline did not curate directions.

- CoA + OPC4-3-ketoacyl-CoA <=> acetyl-CoA(4-) + jasmonoyl-CoA in the intracellular. R07899 (EC 2.3.1.16), encoded by Caur_3220 or MetaCyc_GIXU_3268_MONOMER.
- CoA + OPC6-3-ketoacyl-CoA <=> acetyl-CoA(4-) + OPC4-CoA in the intracellular. R07895 (EC 2.3.1.16), encoded by Caur_3220 or MetaCyc_GIXU_3268_MONOMER.
- CoA + OPC8-3-ketoacyl-CoA <=> acetyl-CoA(4-) + OPC6-CoA in the intracellular. R07891 (EC 2.3.1.16), encoded by Caur_3220 or MetaCyc_GIXU_3268_MONOMER.
- H2O + OPC4-trans-2-enoyl-CoA <=> OPC4-3-hydroxyacyl-CoA in the intracellular. R07897 (EC 4.2.1.17, 4.2.1.74), encoded by MetaCyc_GIXU_102_MONOMER or MetaCyc_GIXU_1366_MONOMER or MetaCyc_GIXU_1586_MONOMER or MetaCyc_GIXU_3685_MONOMER.
- H2O + OPC8-trans-2-enoyl-CoA <=> OPC8-3-hydroxyacyl-CoA in the intracellular. R07889 (EC 4.2.1.17, 4.2.1.74), encoded by MetaCyc_GIXU_102_MONOMER or MetaCyc_GIXU_1366_MONOMER or MetaCyc_GIXU_1586_MONOMER or MetaCyc_GIXU_3685_MONOMER.
- H2O + OPC6-trans-2-enoyl-CoA <=> OPC6-3-hydroxyacyl-CoA in the intracellular. R07893 (EC 4.2.1.17, 4.2.1.74), encoded by MetaCyc_GIXU_102_MONOMER or MetaCyc_GIXU_1366_MONOMER or MetaCyc_GIXU_1586_MONOMER or MetaCyc_GIXU_3685_MONOMER.

Subsystem: alpha-Linolenic acid metabolism